A KEGG organism pathway
Organism: Caulobacter sp. ErkDOM-YI (Prokaryotes > Bacteria > Alphaproteobacteria > Caulobacter)
Genes are placed on KEGG's reference pathway by orthology. The organism may not use every step.
Only part of this genome's gene assignments is listed here.

[Reactions]
  Thiamin monophosphate => Thiamin diphosphate. ATP + Thiamin monophosphate <=> ADP + Thiamin diphosphate (R00617, EC 2.7.4.16). Catalysed by thiamine-monophosphate kinase: thiL (ACN2C6_08850).

This pathway is Thiamine metabolism - Caulobacter sp. ErkDOM-YI.
KEGG pathway caue00730
Class: Metabolism > Metabolism of cofactors and vitamins
